Pathway: Biosynthesis of secondary metabolites - Marisediminicola antarctica (part 1 of 2)
KEGG pathway mant01110
Organism: Marisediminicola antarctica (Prokaryotes > Bacteria > Actinomycetota > Marisediminicola)
The steps and any description are KEGG's general ones. This genome's genes are matched to them by orthology.
Class: Pathway map

Valine/isoleucine biosynthesis, pyruvate => valine / 2-oxobutanoate => isoleucine (module M00019, complete in this genome):
(1) Pyruvate <=> (S)-2-Acetolactate. (S)-2-Acetolactate + CO2 <=> 2 Pyruvate (R00226, EC 2.2.1.6). Catalysed by acetolactate synthase I/II/III large subunit: BHD05_15015; acetolactate synthase I/III small subunit: BHD05_15010.
(2) (S)-2-Acetolactate <=> 3-Hydroxy-3-methyl-2-oxobutanoic acid (R05071, EC 1.1.1.86). Catalysed by ketol-acid reductoisomerase: BHD05_15005.
(3) 3-Hydroxy-3-methyl-2-oxobutanoic acid <=> (R)-2,3-Dihydroxy-3-methylbutanoate. (R)-2,3-Dihydroxy-3-methylbutanoate + NADP+ <=> 3-Hydroxy-3-methyl-2-oxobutanoic acid + NADPH + H+ (R04440, EC 1.1.1.86). Catalysed by ketol-acid reductoisomerase: BHD05_15005.
  Alternative to steps 2-3: (S)-2-Acetolactate => (R)-2,3-Dihydroxy-3-methylbutanoate. (R)-2,3-Dihydroxy-3-methylbutanoate + NADP+ <=> (S)-2-Acetolactate + NADPH + H+ (R04439, EC 1.1.1.86). Catalysed by ketol-acid reductoisomerase: BHD05_15005.
(4) (R)-2,3-Dihydroxy-3-methylbutanoate <=> 3-Methyl-2-oxobutanoic acid. (R)-2,3-Dihydroxy-3-methylbutanoate <=> 3-Methyl-2-oxobutanoic acid + H2O (R04441, EC 4.2.1.9). Catalysed by dihydroxy-acid dehydratase: BHD05_15020.
(5) 3-Methyl-2-oxobutanoic acid <=> L-Valine. L-Valine + 2-Oxoglutarate <=> 3-Methyl-2-oxobutanoic acid + L-Glutamate (R01214, EC 2.6.1.42). Catalysed by branched-chain amino acid aminotransferase: BHD05_14970.
(6) New starting compound: 2-Oxobutanoate <=> (S)-2-Aceto-2-hydroxybutanoate. Pyruvate + 2-Oxobutanoate <=> (S)-2-Aceto-2-hydroxybutanoate + CO2 (R08648, EC 2.2.1.6). Catalysed by acetolactate synthase I/II/III large subunit: BHD05_15015; acetolactate synthase I/III small subunit: BHD05_15010.
(7) (S)-2-Aceto-2-hydroxybutanoate <=> (R)-3-Hydroxy-3-methyl-2-oxopentanoate (R05069, EC 1.1.1.86). Catalysed by ketol-acid reductoisomerase: BHD05_15005.
(8) (R)-3-Hydroxy-3-methyl-2-oxopentanoate <=> (R)-2,3-Dihydroxy-3-methylpentanoate. (R)-2,3-Dihydroxy-3-methylpentanoate + NADP+ <=> (R)-3-Hydroxy-3-methyl-2-oxopentanoate + NADPH + H+ (R05068, EC 1.1.1.86). Catalysed by ketol-acid reductoisomerase: BHD05_15005.
(9) (R)-2,3-Dihydroxy-3-methylpentanoate <=> (S)-3-Methyl-2-oxopentanoic acid. (R)-2,3-Dihydroxy-3-methylpentanoate <=> (S)-3-Methyl-2-oxopentanoic acid + H2O (R05070, EC 4.2.1.9). Catalysed by dihydroxy-acid dehydratase: BHD05_15020.
(10) (S)-3-Methyl-2-oxopentanoic acid <=> L-Isoleucine. L-Isoleucine + 2-Oxoglutarate <=> (S)-3-Methyl-2-oxopentanoic acid + L-Glutamate (R02199, EC 2.6.1.42). Catalysed by branched-chain amino acid aminotransferase: BHD05_14970.

Histidine biosynthesis, PRPP => histidine (module M00026, complete in this genome):
(1) 5-Phospho-alpha-D-ribose 1-diphosphate <=> 1-(5-Phospho-D-ribosyl)-ATP. 1-(5-Phospho-D-ribosyl)-ATP + Diphosphate <=> ATP + 5-Phospho-alpha-D-ribose 1-diphosphate (R01071, EC 2.4.2.17). Catalysed by ATP phosphoribosyltransferase: BHD05_10500.
(2) 1-(5-Phospho-D-ribosyl)-ATP <=> Phosphoribosyl-AMP. 1-(5-Phospho-D-ribosyl)-ATP + H2O <=> Phosphoribosyl-AMP + Diphosphate (R04035, EC 3.6.1.31). Catalysed by phosphoribosyl-ATP pyrophosphohydrolase: BHD05_10495.
(3) Phosphoribosyl-AMP <=> 5-(5-Phospho-D-ribosylaminoformimino)-1-(5-phosphoribosyl)-imidazole-4-carboxamide. Phosphoribosyl-AMP + H2O <=> 5-(5-Phospho-D-ribosylaminoformimino)-1-(5-phosphoribosyl)-imidazole-4-carboxamide (R04037, EC 3.5.4.19). Catalysed by phosphoribosyl-AMP cyclohydrolase: BHD05_10510.
(4) 5-(5-Phospho-D-ribosylaminoformimino)-1-(5-phosphoribosyl)-imidazole-4-carboxamide <=> N-(5'-Phospho-D-1'-ribulosylformimino)-5-amino-1-(5''-phospho-D-ribosyl)-4-imidazolecarboxamide (R04640, EC 5.3.1.16). Catalysed by phosphoribosyl isomerase A: BHD05_13015.
(5) N-(5'-Phospho-D-1'-ribulosylformimino)-5-amino-1-(5''-phospho-D-ribosyl)-4-imidazolecarboxamide <=> D-erythro-1-(Imidazol-4-yl)glycerol 3-phosphate. N-(5'-Phospho-D-1'-ribulosylformimino)-5-amino-1-(5''-phospho-D-ribosyl)-4-imidazolecarboxamide + L-Glutamine <=> D-erythro-1-(Imidazol-4-yl)glycerol 3-phosphate + 1-(5'-Phosphoribosyl)-5-amino-4-imidazolecarboxamide + L-Glutamate (R04558, EC 4.3.2.10). Catalysed by imidazole glycerol-phosphate synthase subunit HisF: BHD05_10505; imidazole glycerol-phosphate synthase subunit HisH: BHD05_13020.
(6) D-erythro-1-(Imidazol-4-yl)glycerol 3-phosphate <=> 3-(Imidazol-4-yl)-2-oxopropyl phosphate. D-erythro-1-(Imidazol-4-yl)glycerol 3-phosphate <=> 3-(Imidazol-4-yl)-2-oxopropyl phosphate + H2O (R03457, EC 4.2.1.19). Catalysed by imidazoleglycerol-phosphate dehydratase: BHD05_13025.
(7) 3-(Imidazol-4-yl)-2-oxopropyl phosphate <=> L-Histidinol phosphate. L-Histidinol phosphate + 2-Oxoglutarate <=> 3-(Imidazol-4-yl)-2-oxopropyl phosphate + L-Glutamate (R03243, EC 2.6.1.9). Catalysed by histidinol-phosphate aminotransferase: BHD05_02065, BHD05_13030.
(8) L-Histidinol phosphate <=> L-Histidinol. L-Histidinol phosphate + H2O <=> L-Histidinol + Orthophosphate (R03013, EC 3.1.3.15). Catalysed by histidinol-phosphatase: BHD05_07535.
(9) L-Histidinol <=> L-Histidinal. L-Histidinol + NAD+ <=> L-Histidinal + NADH + H+ (R03012, EC 1.1.1.23). Catalysed by histidinol dehydrogenase: BHD05_11530.
(10) L-Histidinal <=> L-Histidine. L-Histidinal + H2O + NAD+ <=> L-Histidine + NADH + H+ (R01163, EC 1.1.1.23). Catalysed by histidinol dehydrogenase: BHD05_11530.

Riboflavin biosynthesis, plants and bacteria, GTP => riboflavin/FMN/FAD (module M00125, complete in this genome):
(1) GTP <=> 2,5-Diamino-6-(5-phospho-D-ribosylamino)pyrimidin-4(3H)-one. GTP + 4 H2O <=> Formate + 2,5-Diamino-6-(5-phospho-D-ribosylamino)pyrimidin-4(3H)-one + 2 Orthophosphate (R00425, EC 3.5.4.25). Catalysed by 3,4-dihydroxy 2-butanone 4-phosphate synthase / GTP cyclohydrolase II: BHD05_00270.
(2) 2,5-Diamino-6-(5-phospho-D-ribosylamino)pyrimidin-4(3H)-one <=> 5-Amino-6-(5'-phosphoribosylamino)uracil. 2,5-Diamino-6-(5-phospho-D-ribosylamino)pyrimidin-4(3H)-one + H2O <=> 5-Amino-6-(5'-phosphoribosylamino)uracil + Ammonia (R03459, EC 3.5.4.26). Catalysed by diaminohydroxyphosphoribosylaminopyrimidine deaminase / 5-amino-6-(5-phosphoribosylamino)uracil reductase: BHD05_00260.
(3) 5-Amino-6-(5'-phosphoribosylamino)uracil <=> 5-Amino-6-(5'-phospho-D-ribitylamino)uracil. 5-Amino-6-(5'-phospho-D-ribitylamino)uracil + NADP+ <=> 5-Amino-6-(5'-phosphoribosylamino)uracil + NADPH + H+ (R03458, EC 1.1.1.193). Catalysed by diaminohydroxyphosphoribosylaminopyrimidine deaminase / 5-amino-6-(5-phosphoribosylamino)uracil reductase: BHD05_00260.
(4) 5-Amino-6-(5'-phospho-D-ribitylamino)uracil <=> 5-Amino-6-(1-D-ribitylamino)uracil. 5-Amino-6-(5'-phospho-D-ribitylamino)uracil + H2O <=> 5-Amino-6-(1-D-ribitylamino)uracil + Orthophosphate (R07280, EC 3.1.3.104). Catalysed by 5-amino-6-(5-phospho-D-ribitylamino)uracil phosphatase: BHD05_01070.
(5) New starting compound: D-Ribulose 5-phosphate <=> L-3,4-Dihydroxybutan-2-one 4-phosphate. D-Ribulose 5-phosphate <=> L-3,4-Dihydroxybutan-2-one 4-phosphate + Formate (R07281, EC 4.1.99.12). Catalysed by 3,4-dihydroxy 2-butanone 4-phosphate synthase / GTP cyclohydrolase II: BHD05_00270.
(6) 5-Amino-6-(1-D-ribitylamino)uracil + L-3,4-Dihydroxybutan-2-one 4-phosphate <=> 6,7-Dimethyl-8-(D-ribityl)lumazine. 5-Amino-6-(1-D-ribitylamino)uracil + L-3,4-Dihydroxybutan-2-one 4-phosphate <=> 6,7-Dimethyl-8-(D-ribityl)lumazine + 2 H2O + Orthophosphate (R04457, EC 2.5.1.78). Catalysed by 6,7-dimethyl-8-ribityllumazine synthase: BHD05_00275.
(7) 6,7-Dimethyl-8-(D-ribityl)lumazine <=> Riboflavin. 2 6,7-Dimethyl-8-(D-ribityl)lumazine <=> Riboflavin + 5-Amino-6-(1-D-ribitylamino)uracil (R00066, EC 2.5.1.9). Catalysed by riboflavin synthase: BHD05_00265.
(8) Riboflavin <=> FMN. ATP + Riboflavin <=> ADP + FMN (R00549, EC 2.7.1.26). Catalysed by riboflavin kinase / FMN adenylyltransferase: BHD05_08705.
(9) FMN <=> FAD. ATP + FMN <=> Diphosphate + FAD (R00161, EC 2.7.7.2). Catalysed by riboflavin kinase / FMN adenylyltransferase: BHD05_08705.

C5 isoprenoid biosynthesis, non-mevalonate pathway (module M00096, complete in this genome):
(1) D-Glyceraldehyde 3-phosphate + Pyruvate <=> 1-Deoxy-D-xylulose 5-phosphate. Pyruvate + D-Glyceraldehyde 3-phosphate <=> 1-Deoxy-D-xylulose 5-phosphate + CO2 (R05636, EC 2.2.1.7). Catalysed by 1-deoxy-D-xylulose-5-phosphate synthase: BHD05_10100.
(2) 1-Deoxy-D-xylulose 5-phosphate <=> 2-C-Methyl-D-erythritol 4-phosphate. 2-C-Methyl-D-erythritol 4-phosphate + NADP+ <=> 1-Deoxy-D-xylulose 5-phosphate + NADPH + H+ (R05688, EC 1.1.1.267). Catalysed by 1-deoxy-D-xylulose-5-phosphate reductoisomerase: BHD05_08535.
(3) 2-C-Methyl-D-erythritol 4-phosphate <=> 4-(Cytidine 5'-diphospho)-2-C-methyl-D-erythritol. 2-C-Methyl-D-erythritol 4-phosphate + CTP <=> 4-(Cytidine 5'-diphospho)-2-C-methyl-D-erythritol + Diphosphate (R05633, EC 2.7.7.60). Catalysed by 2-C-methyl-D-erythritol 4-phosphate cytidylyltransferase / 2-C-methyl-D-erythritol 2,4-cyclodiphosphate synthase: BHD05_05470.
(4) 4-(Cytidine 5'-diphospho)-2-C-methyl-D-erythritol <=> 2-Phospho-4-(cytidine 5'-diphospho)-2-C-methyl-D-erythritol. 4-(Cytidine 5'-diphospho)-2-C-methyl-D-erythritol + ATP <=> 2-Phospho-4-(cytidine 5'-diphospho)-2-C-methyl-D-erythritol + ADP (R05634, EC 2.7.1.148). Catalysed by 4-diphosphocytidyl-2-C-methyl-D-erythritol kinase: BHD05_06120.
(5) 2-Phospho-4-(cytidine 5'-diphospho)-2-C-methyl-D-erythritol <=> 2-C-Methyl-D-erythritol 2,4-cyclodiphosphate. 2-Phospho-4-(cytidine 5'-diphospho)-2-C-methyl-D-erythritol <=> 2-C-Methyl-D-erythritol 2,4-cyclodiphosphate + CMP (R05637, EC 4.6.1.12). Catalysed by 2-C-methyl-D-erythritol 4-phosphate cytidylyltransferase / 2-C-methyl-D-erythritol 2,4-cyclodiphosphate synthase: BHD05_05470.
(6) 2-C-Methyl-D-erythritol 2,4-cyclodiphosphate <=> 1-Hydroxy-2-methyl-2-butenyl 4-diphosphate. 2-C-Methyl-D-erythritol 2,4-cyclodiphosphate + 2 Reduced ferredoxin <=> 1-Hydroxy-2-methyl-2-butenyl 4-diphosphate + H2O + 2 Oxidized ferredoxin (R08689, EC 1.17.7.1). Catalysed by (E)-4-hydroxy-3-methylbut-2-enyl-diphosphate synthase: BHD05_08610. Alternatively: 1-Hydroxy-2-methyl-2-butenyl 4-diphosphate + H2O + Oxidized flavodoxin <=> 2-C-Methyl-D-erythritol 2,4-cyclodiphosphate + Reduced flavodoxin (R10859, EC 1.17.7.3). Catalysed by (E)-4-hydroxy-3-methylbut-2-enyl-diphosphate synthase: BHD05_08610.
(7) 1-Hydroxy-2-methyl-2-butenyl 4-diphosphate <=> Isopentenyl diphosphate. 1-Hydroxy-2-methyl-2-butenyl 4-diphosphate + 2 Reduced ferredoxin + 2 H+ <=> Isopentenyl diphosphate + 2 Oxidized ferredoxin + H2O (R05884, EC 1.17.7.4). Catalysed by 4-hydroxy-3-methylbut-2-en-1-yl diphosphate reductase: BHD05_06690.
(8) Isopentenyl diphosphate <=> Dimethylallyl diphosphate (R01123, EC 5.3.3.2). Catalysed by isopentenyl-diphosphate Delta-isomerase: BHD05_02580.

Threonine biosynthesis, aspartate => homoserine => threonine (module M00018, complete in this genome):
(1) L-Aspartate <=> 4-Phospho-L-aspartate. ATP + L-Aspartate <=> ADP + 4-Phospho-L-aspartate (R00480, EC 2.7.2.4). Catalysed by aspartate kinase: BHD05_00465.
(2) 4-Phospho-L-aspartate <=> L-Aspartate 4-semialdehyde. L-Aspartate 4-semialdehyde + Orthophosphate + NADP+ <=> 4-Phospho-L-aspartate + NADPH + H+ (R02291, EC 1.2.1.11). Catalysed by aspartate-semialdehyde dehydrogenase: BHD05_00460.
(3) L-Aspartate 4-semialdehyde <=> L-Homoserine. L-Homoserine + NAD+ <=> L-Aspartate 4-semialdehyde + NADH + H+ (R01773, EC 1.1.1.3). Catalysed by homoserine dehydrogenase: BHD05_08300. Alternatively: L-Homoserine + NADP+ <=> L-Aspartate 4-semialdehyde + NADPH + H+ (R01775, EC 1.1.1.3). Catalysed by homoserine dehydrogenase: BHD05_08300.
(4) L-Homoserine <=> O-Phospho-L-homoserine. ATP + L-Homoserine <=> ADP + O-Phospho-L-homoserine (R01771, EC 2.7.1.39). Catalysed by homoserine kinase: BHD05_08310.
(5) O-Phospho-L-homoserine <=> L-Threonine. O-Phospho-L-homoserine + H2O <=> L-Threonine + Orthophosphate (R01466, EC 4.2.3.1). Catalysed by threonine synthase: BHD05_08305.

Ornithine-ammonia cycle (module M00978, complete in this genome):
(1) Ammonia <=> L-Glutamine. ATP + L-Glutamate + Ammonia <=> ADP + Orthophosphate + L-Glutamine (R00253, EC 6.3.1.2). Catalysed by glutamine synthetase: BHD05_07135, BHD05_09925, BHD05_09950, BHD05_13325, BHD05_15110.
(2) L-Glutamine <=> Carbamoyl phosphate. 2 ATP + L-Glutamine + HCO3- + H2O <=> 2 ADP + Orthophosphate + L-Glutamate + Carbamoyl phosphate (R00575, EC 6.3.5.5). Catalysed by carbamoyl-phosphate synthase large subunit: BHD05_10440; carbamoyl-phosphate synthase small subunit: BHD05_10435.
(3) Carbamoyl phosphate <=> L-Citrulline. Carbamoyl phosphate + L-Ornithine <=> Orthophosphate + L-Citrulline (R01398, EC 2.1.3.3). Catalysed by ornithine carbamoyltransferase: BHD05_12925.
(4) L-Citrulline <=> N-(L-Arginino)succinate. ATP + L-Citrulline + L-Aspartate <=> AMP + Diphosphate + N-(L-Arginino)succinate (R01954, EC 6.3.4.5). Catalysed by argininosuccinate synthase: BHD05_12920.
(5) N-(L-Arginino)succinate <=> L-Arginine. N-(L-Arginino)succinate <=> Fumarate + L-Arginine (R01086, EC 4.3.2.1). Catalysed by argininosuccinate lyase: BHD05_12915.
(6) L-Arginine <=> CO2 + Ammonia. L-Arginine + 2 H2O <=> L-Ornithine + CO2 + 2 Ammonia (R13308, EC 3.5.3.27). Catalysed by arginine dihydrolase: BHD05_01420.

Glyoxylate cycle (module M00012, complete in this genome):
(1) Acetyl-CoA + Oxaloacetate <=> Citrate. Citrate + CoA <=> Acetyl-CoA + H2O + Oxaloacetate (R00351, EC 2.3.3.1, 2.3.3.5). Catalysed by citrate synthase: BHD05_06875; 2-methylcitrate synthase: BHD05_06005.
(2) Citrate <=> cis-Aconitate. Citrate <=> cis-Aconitate + H2O (R01325, EC 4.2.1.3). Catalysed by aconitate hydratase A / 2-methylisocitrate dehydratase: BHD05_07065, BHD05_10095.
(3) cis-Aconitate <=> Isocitrate. Isocitrate <=> cis-Aconitate + H2O (R01900, EC 4.2.1.3). Catalysed by aconitate hydratase A / 2-methylisocitrate dehydratase: BHD05_07065, BHD05_10095.
(4) Isocitrate <=> Glyoxylate. Isocitrate <=> Succinate + Glyoxylate (R00479, EC 4.1.3.1). Catalysed by isocitrate/methylisocitrate lyase: BHD05_01320.
(5) Acetyl-CoA + Glyoxylate => (S)-Malate. Reaction R00472 or R00473 then R10612. No gene is listed for this step.
(6) (S)-Malate <=> Oxaloacetate. (S)-Malate + NAD+ <=> Oxaloacetate + NADH + H+ (R00342, EC 1.1.1.37). Catalysed by malate dehydrogenase: BHD05_05090.

Leucine biosynthesis, 2-oxoisovalerate => 2-oxoisocaproate (module M00432, complete in this genome):
(1) 3-Methyl-2-oxobutanoic acid + Acetyl-CoA <=> alpha-Isopropylmalate. alpha-Isopropylmalate + CoA <=> Acetyl-CoA + 3-Methyl-2-oxobutanoic acid + H2O (R01213, EC 2.3.3.13). Catalysed by 2-isopropylmalate synthase: BHD05_09375.
(2) alpha-Isopropylmalate <=> (2R,3S)-3-Isopropylmalate. alpha-Isopropylmalate <=> 2-Isopropylmaleate + H2O (R03968, EC 4.2.1.33). Catalysed by 3-isopropylmalate/(R)-2-methylmalate dehydratase large subunit: BHD05_14785; 3-isopropylmalate/(R)-2-methylmalate dehydratase small subunit: BHD05_14780. Then: (2R,3S)-3-Isopropylmalate <=> 2-Isopropylmaleate + H2O (R04001, EC 4.2.1.33). Catalysed by 3-isopropylmalate/(R)-2-methylmalate dehydratase large subunit: BHD05_14785; 3-isopropylmalate/(R)-2-methylmalate dehydratase small subunit: BHD05_14780.
(3) (2R,3S)-3-Isopropylmalate => 4-Methyl-2-oxopentanoate. (2R,3S)-3-Isopropylmalate + NAD+ <=> (2S)-2-Isopropyl-3-oxosuccinate + NADH + H+ (R04426, EC 1.1.1.85). Catalysed by 3-isopropylmalate dehydrogenase: BHD05_14975. Then: 4-Methyl-2-oxopentanoate + CO2 <=> (2S)-2-Isopropyl-3-oxosuccinate (R01652). Non-enzymatic.

dTDP-L-Rha biosynthesis, Glc-1P => dTDP-L-Rha (module M00793, complete in this genome):
(1) D-Glucose 1-phosphate <=> dTDP-glucose. dTTP + D-Glucose 1-phosphate <=> Diphosphate + dTDP-glucose (R02328, EC 2.7.7.24). Catalysed by glucose-1-phosphate thymidylyltransferase: BHD05_15525.
(2) dTDP-glucose <=> dTDP-4-oxo-6-deoxy-D-glucose. dTDP-glucose <=> dTDP-4-oxo-6-deoxy-D-glucose + H2O (R06513, EC 4.2.1.46). Catalysed by dTDP-glucose 4,6-dehydratase: BHD05_15535.
(3) dTDP-4-oxo-6-deoxy-D-glucose <=> dTDP-4-dehydro-beta-L-rhamnose (R06514, EC 5.1.3.13). Catalysed by dTDP-4-dehydrorhamnose 3,5-epimerase: BHD05_15530.
(4) dTDP-4-dehydro-beta-L-rhamnose <=> dTDP-L-rhamnose. dTDP-L-rhamnose + NADP+ <=> dTDP-4-dehydro-beta-L-rhamnose + NADPH + H+ (R02777, EC 1.1.1.133). Catalysed by dTDP-4-dehydrorhamnose reductase: BHD05_15540.

C10-C20 isoprenoid biosynthesis, bacteria (module M00364, complete in this genome):
(1) Dimethylallyl diphosphate + Isopentenyl diphosphate <=> Geranyl diphosphate. Dimethylallyl diphosphate + Isopentenyl diphosphate <=> Diphosphate + Geranyl diphosphate (R01658, EC 2.5.1.1). Catalysed by geranylgeranyl diphosphate synthase, type I: BHD05_11640; geranylgeranyl diphosphate synthase, type II: BHD05_02585.
(2) Geranyl diphosphate + Isopentenyl diphosphate <=> trans,trans-Farnesyl diphosphate. Geranyl diphosphate + Isopentenyl diphosphate <=> Diphosphate + trans,trans-Farnesyl diphosphate (R02003, EC 2.5.1.10). Catalysed by geranylgeranyl diphosphate synthase, type I: BHD05_11640; geranylgeranyl diphosphate synthase, type II: BHD05_02585.
(3) trans,trans-Farnesyl diphosphate + Isopentenyl diphosphate <=> Geranylgeranyl diphosphate. trans,trans-Farnesyl diphosphate + Isopentenyl diphosphate <=> Diphosphate + Geranylgeranyl diphosphate (R02061, EC 2.5.1.29). Catalysed by geranylgeranyl diphosphate synthase, type I: BHD05_11640; geranylgeranyl diphosphate synthase, type II: BHD05_02585.

Heme biosynthesis, plants and bacteria, glutamate => heme (module M00121, partly present):
(1) L-Glutamate <=> L-Glutamyl-tRNA(Glu). tRNA(Glu) + L-Glutamate + ATP <=> L-Glutamyl-tRNA(Glu) + Diphosphate + AMP (R05578, EC 6.1.1.17). Catalysed by glutamyl-tRNA synthetase: BHD05_14955.
(2) L-Glutamyl-tRNA(Glu) <=> (S)-4-Amino-5-oxopentanoate. L-Glutamyl-tRNA(Glu) + NADPH + H+ <=> (S)-4-Amino-5-oxopentanoate + tRNA(Glu) + NADP+ (R04109, EC 1.2.1.70). Catalysed by glutamyl-tRNA reductase: BHD05_01635.
(3) (S)-4-Amino-5-oxopentanoate <=> 5-Aminolevulinate. 5-Aminolevulinate <=> (S)-4-Amino-5-oxopentanoate (R02272, EC 5.4.3.8). Catalysed by glutamate-1-semialdehyde 2,1-aminomutase: BHD05_01575, BHD05_08505.
(4) 5-Aminolevulinate <=> Porphobilinogen. 2 5-Aminolevulinate <=> Porphobilinogen + 2 H2O (R00036, EC 4.2.1.24). Catalysed by porphobilinogen synthase: BHD05_01580.
(5) Porphobilinogen <=> Hydroxymethylbilane. 4 Porphobilinogen + H2O <=> Hydroxymethylbilane + 4 Ammonia (R00084, EC 2.5.1.61). Catalysed by hydroxymethylbilane synthase: BHD05_01590.
(6) Hydroxymethylbilane <=> Uroporphyrinogen III. Hydroxymethylbilane <=> Uroporphyrinogen III + H2O (R03165, EC 4.2.1.75). Catalysed by uroporphyrinogen-III synthase: BHD05_01585.
(7) Uroporphyrinogen III <=> Coproporphyrinogen III. Uroporphyrinogen III <=> Coproporphyrinogen III + 4 CO2 (R03197, EC 4.1.1.37). Catalysed by uroporphyrinogen decarboxylase: BHD05_01630.
(8) Coproporphyrinogen III <=> Protoporphyrinogen IX. Reaction R03220 or R06895. No gene is listed for this step.
(9) Protoporphyrinogen IX <=> Protoporphyrin. Protoporphyrinogen IX + 3 Oxygen <=> Protoporphyrin + 3 Hydrogen peroxide (R03222, EC 1.3.3.4). Catalysed by protoporphyrinogen/coproporphyrinogen III oxidase: BHD05_01620.
(10) Protoporphyrin <=> Heme. Protoporphyrin + Fe2+ <=> Heme + 2 H+ (R00310, EC 4.98.1.1). Catalysed by protoporphyrin/coproporphyrin ferrochelatase: BHD05_01595.

Lysine biosynthesis, DAP aminotransferase pathway, aspartate => lysine (module M00527, partly present):
(1) L-Aspartate <=> 4-Phospho-L-aspartate. Reaction R00480 (BHD05_00465), as in step 1 of module M00018.
(2) 4-Phospho-L-aspartate <=> L-Aspartate 4-semialdehyde. Reaction R02291 (BHD05_00460), as in step 2 of module M00018.
(3) L-Aspartate 4-semialdehyde <=> (2S,4S)-4-Hydroxy-2,3,4,5-tetrahydrodipicolinate. L-Aspartate 4-semialdehyde + Pyruvate <=> (2S,4S)-4-Hydroxy-2,3,4,5-tetrahydrodipicolinate + H2O (R10147, EC 4.3.3.7). Catalysed by 4-hydroxy-tetrahydrodipicolinate synthase: BHD05_13110.
(4) (2S,4S)-4-Hydroxy-2,3,4,5-tetrahydrodipicolinate <=> 2,3,4,5-Tetrahydrodipicolinate. 2,3,4,5-Tetrahydrodipicolinate + NAD+ + H2O <=> (2S,4S)-4-Hydroxy-2,3,4,5-tetrahydrodipicolinate + NADH + H+ (R04198, EC 1.17.1.8). Catalysed by 4-hydroxy-tetrahydrodipicolinate reductase: BHD05_13145. Alternatively: 2,3,4,5-Tetrahydrodipicolinate + NADP+ + H2O <=> (2S,4S)-4-Hydroxy-2,3,4,5-tetrahydrodipicolinate + NADPH + H+ (R04199, EC 1.17.1.8). Catalysed by 4-hydroxy-tetrahydrodipicolinate reductase: BHD05_13145.
(5) 2,3,4,5-Tetrahydrodipicolinate <=> LL-2,6-Diaminoheptanedioate. Reaction R07613. No gene is listed for this step.
(6) LL-2,6-Diaminoheptanedioate <=> meso-2,6-Diaminoheptanedioate (R02735, EC 5.1.1.7). Catalysed by diaminopimelate epimerase: BHD05_13055.
(7) meso-2,6-Diaminoheptanedioate <=> L-Lysine. meso-2,6-Diaminoheptanedioate <=> L-Lysine + CO2 (R00451, EC 4.1.1.20). Catalysed by diaminopimelate decarboxylase: BHD05_08295.

Menaquinone biosynthesis, chorismate (+ polyprenyl-PP) => menaquinol (module M00116, partly present):
(1) Chorismate <=> Isochorismate (R01717, EC 5.4.4.2). Catalysed by menaquinone-specific isochorismate synthase: BHD05_00855.
(2) Isochorismate <=> 2-Succinyl-5-enolpyruvyl-6-hydroxy-3-cyclohexene-1-carboxylate. Isochorismate + 2-Oxoglutarate <=> 2-Succinyl-5-enolpyruvyl-6-hydroxy-3-cyclohexene-1-carboxylate + CO2 (R08165, EC 2.2.1.9). Catalysed by 2-succinyl-5-enolpyruvyl-6-hydroxy-3-cyclohexene-1-carboxylate synthase: BHD05_00865.
(3) 2-Succinyl-5-enolpyruvyl-6-hydroxy-3-cyclohexene-1-carboxylate <=> (1R,6R)-6-Hydroxy-2-succinylcyclohexa-2,4-diene-1-carboxylate. Reaction R08166. No gene is listed for this step.
(4) (1R,6R)-6-Hydroxy-2-succinylcyclohexa-2,4-diene-1-carboxylate <=> 2-Succinylbenzoate. 2-Succinylbenzoate + H2O <=> (1R,6R)-6-Hydroxy-2-succinylcyclohexa-2,4-diene-1-carboxylate (R04031, EC 4.2.1.113). Catalysed by o-succinylbenzoate synthase: BHD05_00515, BHD05_00895.
(5) 2-Succinylbenzoate <=> 2-Succinylbenzoyl-CoA. ATP + 2-Succinylbenzoate + CoA <=> AMP + Diphosphate + 2-Succinylbenzoyl-CoA (R04030, EC 6.2.1.26). Catalysed by o-succinylbenzoate---CoA ligase: BHD05_00885.
(6) 2-Succinylbenzoyl-CoA <=> 1,4-Dihydroxy-2-naphthoyl-CoA. 2-Succinylbenzoyl-CoA <=> 1,4-Dihydroxy-2-naphthoyl-CoA + H2O (R07263, EC 4.1.3.36). Catalysed by naphthoate synthase: BHD05_00890.
(7) 1,4-Dihydroxy-2-naphthoyl-CoA <=> 1,4-Dihydroxy-2-naphthoate. Reaction R07262. No gene is listed for this step.
(8) 1,4-Dihydroxy-2-naphthoate + all-trans-Polyprenyl diphosphate <=> Demethylmenaquinol. all-trans-Polyprenyl diphosphate + 1,4-Dihydroxy-2-naphthoate <=> Demethylmenaquinol + Diphosphate + CO2 (R10757, EC 2.5.1.74). Catalysed by 1,4-dihydroxy-2-naphthoate polyprenyltransferase: BHD05_00880.
(9) Demethylmenaquinol <=> Menaquinol. Demethylmenaquinol + S-Adenosyl-L-methionine <=> Menaquinol + S-Adenosyl-L-homocysteine (R09736, EC 2.1.1.163). Catalysed by demethylmenaquinone methyltransferase / 2-methoxy-6-polyprenyl-1,4-benzoquinol methylase: BHD05_00850.

Shikimate pathway, phosphoenolpyruvate + erythrose-4P => chorismate (module M00022, partly present):
(1) Phosphoenolpyruvate + D-Erythrose 4-phosphate <=> 2-Dehydro-3-deoxy-D-arabino-heptonate 7-phosphate. Phosphoenolpyruvate + D-Erythrose 4-phosphate + H2O <=> 2-Dehydro-3-deoxy-D-arabino-heptonate 7-phosphate + Orthophosphate (R01826, EC 2.5.1.54). Catalysed by 3-deoxy-7-phosphoheptulonate synthase: BHD05_11660.
(2) 2-Dehydro-3-deoxy-D-arabino-heptonate 7-phosphate <=> 3-Dehydroquinate. 2-Dehydro-3-deoxy-D-arabino-heptonate 7-phosphate <=> 3-Dehydroquinate + Orthophosphate (R03083, EC 4.2.3.4). Catalysed by 3-dehydroquinate synthase: BHD05_10365.
(3) 3-Dehydroquinate <=> 3-Dehydroshikimate. 3-Dehydroquinate <=> 3-Dehydroshikimate + H2O (R03084, EC 4.2.1.10). Catalysed by 3-dehydroquinate dehydratase II: BHD05_10370.
(4) 3-Dehydroshikimate <=> Shikimate. Reaction R02413. No gene is listed for this step.
(5) Shikimate <=> Shikimate 3-phosphate. ATP + Shikimate <=> ADP + Shikimate 3-phosphate (R02412, EC 2.7.1.71). Catalysed by shikimate kinase: BHD05_10360.
(6) Shikimate 3-phosphate <=> 5-O-(1-Carboxyvinyl)-3-phosphoshikimate. Phosphoenolpyruvate + Shikimate 3-phosphate <=> Orthophosphate + 5-O-(1-Carboxyvinyl)-3-phosphoshikimate (R03460, EC 2.5.1.19). Catalysed by 3-phosphoshikimate 1-carboxyvinyltransferase: BHD05_07545.
(7) 5-O-(1-Carboxyvinyl)-3-phosphoshikimate <=> Chorismate. 5-O-(1-Carboxyvinyl)-3-phosphoshikimate <=> Chorismate + Orthophosphate (R01714, EC 4.2.3.5). Catalysed by chorismate synthase: BHD05_10355.

Tryptophan biosynthesis, chorismate => tryptophan (module M00023, partly present):
(1) Chorismate <=> Anthranilate. Chorismate + Ammonia <=> Anthranilate + Pyruvate + H2O (R00985, EC 4.1.3.27). Catalysed by anthranilate synthase component I: BHD05_10515. Alternatively: Chorismate + L-Glutamine <=> Anthranilate + Pyruvate + L-Glutamate (R00986, EC 4.1.3.27). Catalysed by anthranilate synthase component I: BHD05_10515.
(2) Anthranilate <=> N-(5-Phospho-D-ribosyl)anthranilate. N-(5-Phospho-D-ribosyl)anthranilate + Diphosphate <=> Anthranilate + 5-Phospho-alpha-D-ribose 1-diphosphate (R01073, EC 2.4.2.18). Catalysed by anthranilate phosphoribosyltransferase: BHD05_11460.
(3) N-(5-Phospho-D-ribosyl)anthranilate <=> 1-(2-Carboxyphenylamino)-1-deoxy-D-ribulose 5-phosphate (R03509, EC 5.3.1.24). Catalysed by phosphoribosyl isomerase A: BHD05_13015.
(4) 1-(2-Carboxyphenylamino)-1-deoxy-D-ribulose 5-phosphate <=> Indoleglycerol phosphate. 1-(2-Carboxyphenylamino)-1-deoxy-D-ribulose 5-phosphate <=> Indoleglycerol phosphate + CO2 + H2O (R03508, EC 4.1.1.48). Catalysed by indole-3-glycerol phosphate synthase: BHD05_10530.
(5) Indoleglycerol phosphate <=> L-Tryptophan. L-Serine + Indoleglycerol phosphate <=> L-Tryptophan + D-Glyceraldehyde 3-phosphate + H2O (R02722, EC 4.2.1.20). Catalysed by tryptophan synthase alpha chain: BHD05_10540; tryptophan synthase beta chain: BHD05_10535.

Trehalose biosynthesis, D-glucose-1P => trehalose (module M00565, partly present):
(1) D-Glucose 1-phosphate <=> ADP-glucose. ATP + D-Glucose 1-phosphate <=> Diphosphate + ADP-glucose (R00948, EC 2.7.7.27). Catalysed by glucose-1-phosphate adenylyltransferase: BHD05_10760.
(2) ADP-glucose <=> Amylose. Reaction R02421. No gene is listed for this step.
(3) Amylose <=> Starch (R02110, EC 2.4.1.18). Catalysed by 1,4-alpha-glucan branching enzyme: BHD05_14295.
(4) Starch <=> Maltodextrin. Starch + n H2O <=> (n+1) Maltodextrin (R11261, EC 3.2.1.68). Catalysed by isoamylase: BHD05_13905.
(5) Maltodextrin <=> 1-alpha-D-[(1->4)-alpha-D-Glucosyl](n-1)-alpha-D-glucopyranoside (R01824, EC 5.4.99.15). Catalysed by (1->4)-alpha-D-glucan 1-alpha-D-glucosylmutase: BHD05_13910.
(6) 1-alpha-D-[(1->4)-alpha-D-Glucosyl](n-1)-alpha-D-glucopyranoside <=> alpha,alpha-Trehalose. 1-alpha-D-[(1->4)-alpha-D-Glucosyl](n-1)-alpha-D-glucopyranoside + H2O <=> alpha,alpha-Trehalose + Maltodextrin (R11256, EC 3.2.1.141). Catalysed by maltooligosyltrehalose trehalohydrolase: BHD05_13915.

Pantothenate biosynthesis, valine/L-aspartate => pantothenate (module M00119, partly present):
(1) L-Valine <=> 3-Methyl-2-oxobutanoic acid. Reaction R01214 (BHD05_14970), as in step 5 of module M00019.
(2) 3-Methyl-2-oxobutanoic acid <=> 2-Dehydropantoate. 5,10-Methylenetetrahydrofolate + 3-Methyl-2-oxobutanoic acid + H2O <=> Tetrahydrofolate + 2-Dehydropantoate (R01226, EC 2.1.2.11). Catalysed by 3-methyl-2-oxobutanoate hydroxymethyltransferase: BHD05_09915.
(3) 2-Dehydropantoate <=> (R)-Pantoate. (R)-Pantoate + NADP+ <=> 2-Dehydropantoate + NADPH + H+ (R02472, EC 1.1.1.169). Catalysed by 2-dehydropantoate 2-reductase: BHD05_08685.
(4) New starting compound: L-Aspartate <=> beta-Alanine. Reaction R00489. No gene is listed for this step.
(5) (R)-Pantoate + beta-Alanine <=> Pantothenate. ATP + (R)-Pantoate + beta-Alanine <=> AMP + Diphosphate + Pantothenate (R02473, EC 6.3.2.1). Catalysed by pantoate--beta-alanine ligase: BHD05_03825.

Phenylalanine biosynthesis, chorismate => phenylpyruvate => phenylalanine (module M00024, partly present):
(1) Chorismate <=> Prephenate (R01715, EC 5.4.99.5). Catalysed by chorismate mutase: BHD05_02945.
(2) Prephenate <=> Phenylpyruvate. Prephenate <=> Phenylpyruvate + H2O + CO2 (R01373, EC 4.2.1.51). Catalysed by prephenate dehydratase: BHD05_01085.
(3) Phenylpyruvate <=> L-Phenylalanine. L-Phenylalanine + 2-Oxoglutarate <=> Phenylpyruvate + L-Glutamate (R00694, EC 2.6.1.1, 2.6.1.9). Catalysed by aspartate aminotransferase: BHD05_00730; histidinol-phosphate aminotransferase: BHD05_02065, BHD05_13030.

Zeaxanthin biosynthesis, lycopene => beta-carotene => zeaxanthin (module M01045, partly present):
(1) Lycopene <=> gamma-Carotene (R05341, EC 5.5.1.19). Catalysed by lycopene beta-cyclase: BHD05_05640.
(2) gamma-Carotene <=> beta-Carotene (R03824, EC 5.5.1.19). Catalysed by lycopene beta-cyclase: BHD05_05640.
(3) beta-Carotene <=> beta-Cryptoxanthin. Reaction R07558. No gene is listed for this step.
(4) beta-Cryptoxanthin <=> Zeaxanthin. Reaction R07559. No gene is listed for this step.

Further reactions:
  3-Oxo-OPC8-CoA <=> OPC6-CoA. OPC6-CoA + Acetyl-CoA <=> CoA + 3-Oxo-OPC8-CoA (R07891, EC 2.3.1.16). Catalysed by acetyl-CoA acyltransferase: BHD05_05915, BHD05_10110.
  3-Oxo-OPC6-CoA <=> OPC4-CoA. OPC4-CoA + Acetyl-CoA <=> CoA + 3-Oxo-OPC6-CoA (R07895, EC 2.3.1.16). Catalysed by acetyl-CoA acyltransferase: BHD05_05915, BHD05_10110.
  3-Oxo-OPC4-CoA <=> (+)-7-Isojasmonic acid CoA. (+)-7-Isojasmonic acid CoA + Acetyl-CoA <=> CoA + 3-Oxo-OPC4-CoA (R07899, EC 2.3.1.16). Catalysed by acetyl-CoA acyltransferase: BHD05_05915, BHD05_10110.
  Geranylgeranyl diphosphate <=> Prephytoene diphosphate. 2 Geranylgeranyl diphosphate <=> Diphosphate + Prephytoene diphosphate (R02065, EC 2.5.1.32). Catalysed by 15-cis-phytoene synthase: BHD05_02590.
  Prephytoene diphosphate <=> 15-cis-Phytoene. Prephytoene diphosphate <=> Diphosphate + 15-cis-Phytoene (R04218, EC 2.5.1.32). Catalysed by 15-cis-phytoene synthase: BHD05_02590.
  Acetyl-CoA <=> Acetoacetyl-CoA. 2 Acetyl-CoA <=> CoA + Acetoacetyl-CoA (R00238, EC 2.3.1.16, 2.3.1.9). Catalysed by acetyl-CoA C-acetyltransferase: BHD05_03995, BHD05_08555; acetyl-CoA acyltransferase: BHD05_05915, BHD05_10110.
  2-Phosphoglycolate <=> Glycolate. 2-Phosphoglycolate + H2O <=> Glycolate + Orthophosphate (R01334, EC 3.1.3.18). Catalysed by phosphoglycolate phosphatase: BHD05_01680.
  Glycolate + Oxygen <=> Glyoxylate + Hydrogen peroxide (R00475, EC 1.1.3.15). Catalysed by glycolate dehydrogenase FAD-linked subunit: BHD05_13565.
  Hydrogen peroxide <=> Oxygen. 2 Hydrogen peroxide <=> Oxygen + 2 H2O (R00009, EC 1.11.1.6). Catalysed by catalase: BHD05_02960.
  Glyoxylate + L-Glutamate <=> 2-Oxoglutarate + Glycine. Glycine + 2-Oxoglutarate <=> Glyoxylate + L-Glutamate (R00372, EC 2.6.1.-). Catalysed by 2-aminoadipate transaminase: BHD05_01950.
  Glycine <=> L-Serine. 5,10-Methylenetetrahydrofolate + Glycine + H2O <=> Tetrahydrofolate + L-Serine (R00945, EC 2.1.2.1). Catalysed by glycine hydroxymethyltransferase: BHD05_05135.
  Glycine <=> Ammonia. Glycine + Tetrahydrofolate + NAD+ <=> 5,10-Methylenetetrahydrofolate + Ammonia + CO2 + NADH + H+ (R01221, EC 1.4.1.27). Catalysed by glycine cleavage system P protein (glycine dehydrogenase): BHD05_06790; dihydrolipoyl dehydrogenase: BHD05_09985; glycine cleavage system T protein (aminomethyltransferase): BHD05_06780; glycine cleavage system H protein: BHD05_06785.
  2-Methoxy-6-all-trans-polyprenyl-1,4-benzoquinol <=> 5-Methoxy-2-methyl-3-(all-trans-polyprenyl)benzene-1,4-diol. S-Adenosyl-L-methionine + 2-Methoxy-6-all-trans-polyprenyl-1,4-benzoquinol <=> S-Adenosyl-L-homocysteine + 5-Methoxy-2-methyl-3-(all-trans-polyprenyl)benzene-1,4-diol (R09737, EC 2.1.1.201). Catalysed by demethylmenaquinone methyltransferase / 2-methoxy-6-polyprenyl-1,4-benzoquinol methylase: BHD05_00850.
  D-Fructose 6-phosphate <=> D-Mannose 6-phosphate. D-Mannose 6-phosphate <=> D-Fructose 6-phosphate (R00772, EC 5.3.1.8). Catalysed by mannose-6-phosphate isomerase: BHD05_15345.
  D-Mannose 6-phosphate <=> D-Mannose 1-phosphate (R01818, EC 5.4.2.8). Catalysed by phosphomannomutase: BHD05_00085, BHD05_15305.
  D-Mannose 1-phosphate <=> GDP-mannose. GTP + D-Mannose 1-phosphate <=> Diphosphate + GDP-mannose (R00885, EC 2.7.7.13). Catalysed by mannose-1-phosphate guanylyltransferase: BHD05_00170.
  Anthraniloyl-CoA <=> 2-Methylquinolin-4-ol. Anthraniloyl-CoA + 2 Malonyl-CoA <=> 2-Methylquinolin-4-ol + 3 CO2 + 3 CoA (R12049, EC 2.3.1.-). Catalysed by acyl carrier protein: BHD05_09790.
  Indoleglycerol phosphate <=> Indole. Indoleglycerol phosphate <=> Indole + D-Glyceraldehyde 3-phosphate (R02340, EC 4.2.1.20). Catalysed by tryptophan synthase alpha chain: BHD05_10540; tryptophan synthase beta chain: BHD05_10535.
  L-Methionine <=> S-Adenosyl-L-methionine. Orthophosphate + Diphosphate + S-Adenosyl-L-methionine <=> ATP + L-Methionine + H2O (R00177, EC 2.5.1.6). Catalysed by S-adenosylmethionine synthetase: BHD05_10465.
  L-Serine <=> O-Acetyl-L-serine. L-Serine + Acetyl-CoA <=> O-Acetyl-L-serine + CoA (R00586, EC 2.3.1.30). Catalysed by serine O-acetyltransferase: BHD05_03370.
  delta-Carotene <=> alpha-Carotene (R06962, EC 5.5.1.19). Catalysed by lycopene beta-cyclase: BHD05_05640.
  L-Arogenate <=> L-Phenylalanine. L-Arogenate <=> L-Phenylalanine + H2O + CO2 (R00691, EC 4.2.1.51). Catalysed by prephenate dehydratase: BHD05_01085.
  trans,trans-Farnesyl diphosphate <=> di-trans,poly-cis-Undecaprenyl diphosphate. trans,trans-Farnesyl diphosphate + 8 Isopentenyl diphosphate <=> di-trans,poly-cis-Undecaprenyl diphosphate + 8 Diphosphate (R06447, EC 2.5.1.31). Catalysed by undecaprenyl diphosphate synthase: BHD05_09425.
  Acyl-carrier protein + Malonyl-CoA <=> Malonyl-[acyl-carrier protein]. Malonyl-CoA + Acyl-carrier protein <=> CoA + Malonyl-[acyl-carrier protein] (R01626, EC 2.3.1.39). Catalysed by [acyl-carrier-protein] S-malonyltransferase: BHD05_09800.
  Acetyl-CoA <=> Malonyl-CoA. ATP + Acetyl-CoA + HCO3- <=> ADP + Orthophosphate + Malonyl-CoA (R00742, EC 6.4.1.2). Catalysed by acetyl-CoA/propionyl-CoA/long-chain acyl-CoA carboxylase, biotin carboxylase, biotin carboxyl carrier protein: BHD05_00055.
  Acetaldehyde <=> Acetate. Acetaldehyde + NAD+ + H2O <=> Acetate + NADH + H+ (R00710, EC 1.2.1.3). Catalysed by aldehyde dehydrogenase (NAD+): BHD05_01710, BHD05_13690.
  Acetate <=> Acetyl-CoA. ATP + Acetate + CoA <=> AMP + Diphosphate + Acetyl-CoA (R00235, EC 6.2.1.1). Catalysed by acetyl-CoA synthetase: BHD05_00405, BHD05_11875.
  Propanoyl-CoA + Acetyl-CoA <=> 2-Methylacetoacetyl-CoA. Propanoyl-CoA + Acetyl-CoA <=> CoA + 2-Methylacetoacetyl-CoA (R00927, EC 2.3.1.16). Catalysed by acetyl-CoA acyltransferase: BHD05_05915, BHD05_10110.
  cis-beta-D-Glucosyl-2-hydroxycinnamate <=> cis-2-Hydroxycinnamate. cis-beta-D-Glucosyl-2-hydroxycinnamate + H2O <=> cis-2-Hydroxycinnamate + D-Glucose (R04998, EC 3.2.1.21). Catalysed by beta-glucosidase: BHD05_00545, BHD05_01120, BHD05_06490.
  Acetaldehyde <=> Acetate. Acetaldehyde + NADP+ + H2O <=> Acetate + NADPH + H+ (R00711, EC 1.2.1.-). Catalysed by aldehyde dehydrogenase: BHD05_09755.
  Malonyl-CoA <=> Dodecanoyl-[acyl-carrier protein]. Malonyl-CoA + Acetyl-CoA <=> Dodecanoyl-[acyl-carrier protein] (R11671). Catalysed by 3-oxoacyl-[acyl-carrier protein] reductase: BHD05_02825, BHD05_10750, BHD05_14035; [acyl-carrier-protein] S-malonyltransferase: BHD05_09800.
  L-Aspartate <=> Oxaloacetate. L-Aspartate + 2-Oxoglutarate <=> Oxaloacetate + L-Glutamate (R00355, EC 2.6.1.1). Catalysed by aspartate aminotransferase: BHD05_00730.
  Phosphoenolpyruvate + Glycerone <=> Pyruvate + Glycerone phosphate (R01012, EC 2.7.1.121). Catalysed by phosphoenolpyruvate---glycerone phosphotransferase subunit DhaK: BHD05_11430, BHD05_12085.
